One subsystem of AGORA2 Escherichia coli O104 H4 str C236 11, a genome-scale metabolic model of Escherichia coli O104 H4 str C236 11, version 2.01: 18 reactions and 10 genes.

1. Hydrolysis of L-alanyl-L-aspartate, EC 3.4.11.23
   L-alanyl-L-aspartate + H2O <=> L-alanine + L-aspartate  (cytosol)
   Genes: (EUBG_RS22905 or WP_001018194.1) or EUBG_RS24405 or EUBG_RS10135 or EUBG_RS18935 or EUBG_RS22435 or EUBG_RS19460 or (EUBG_RS09475 or WP_000133582.1) or (EUBG_RS24045 or EUBG_RS19460)
   MetaNetX MNXR63966

2. Hydrolysis of L-alanyl-L-glutamine, EC 3.4.11.23
   L-alanyl-L-glutamine + H2O <=> L-alanine + L-glutamine  (cytosol)
   Genes: (WP_001018194.1 or EUBG_RS22905) or EUBG_RS24405 or EUBG_RS10135 or EUBG_RS18935 or EUBG_RS22435 or EUBG_RS19460 or (WP_000133582.1 or EUBG_RS09475) or (EUBG_RS19460 or EUBG_RS24045)
   MetaNetX MNXR63967

3. Hydrolysis of L-alanyl-L-glutamate, EC 3.4.11.23
   L-alanyl-L-glutamate + H2O <=> L-alanine + L-glutamate  (cytosol)
   Genes: (EUBG_RS22905 or WP_001018194.1) or EUBG_RS24405 or EUBG_RS10135 or EUBG_RS18935 or EUBG_RS22435 or EUBG_RS19460 or (WP_000133582.1 or EUBG_RS09475) or (EUBG_RS19460 or EUBG_RS24045)
   MetaNetX MNXR46338

4. Hydrolysis of L-alanylglycine, EC 3.4.11.23
   L-alanylglycine + H2O <=> L-alanine + Glycine  (cytosol)
   Genes: (EUBG_RS22905 or WP_001018194.1) or EUBG_RS24405 or EUBG_RS10135 or EUBG_RS18935 or EUBG_RS22435 or EUBG_RS19460 or (EUBG_RS09475 or WP_000133582.1) or (EUBG_RS24045 or EUBG_RS19460)
   MetaNetX MNXR63968

5. Hydrolysis of L-alanyl-L-histidine, EC 3.4.11.23
   L-alanyl-L-histidine + H2O <=> L-alanine + L-histidine  (cytosol)
   Genes: (EUBG_RS22905 or WP_001018194.1) or EUBG_RS24405 or EUBG_RS10135 or EUBG_RS18935 or EUBG_RS22435 or EUBG_RS19460 or (WP_000133582.1 or EUBG_RS09475) or (EUBG_RS24045 or EUBG_RS19460)
   MetaNetX MNXR63969

6. Hydrolysis of L-alanyl-L-leucine, EC 3.4.11.23
   L-alanyl-L-leucine + H2O <=> L-alanine + L-leucine  (cytosol)
   Genes: (EUBG_RS22905 or WP_001018194.1) or EUBG_RS24405 or EUBG_RS10135 or EUBG_RS18935 or EUBG_RS22435 or EUBG_RS19460 or (EUBG_RS09475 or WP_000133582.1) or (EUBG_RS19460 or EUBG_RS24045)
   MetaNetX MNXR14387

7. Hydrolysis of L-alanyl-L-threonine, EC 3.4.11.23
   L-alanyl-L-threonine + H2O <=> L-alanine + L-threonine  (cytosol)
   Genes: (WP_001018194.1 or EUBG_RS22905) or EUBG_RS24405 or EUBG_RS10135 or EUBG_RS18935 or EUBG_RS22435 or EUBG_RS19460 or (WP_000133582.1 or EUBG_RS09475) or (EUBG_RS19460 or EUBG_RS24045)
   MetaNetX MNXR80879

8. Hydrolysis of L-methionyl-L-alanine, EC 3.4.11.23
   H2O + L-methionyl-L-alanine <=> L-alanine + L-methionine  (cytosol)
   Genes: (EUBG_RS22905 or WP_001018194.1) or EUBG_RS24405 or EUBG_RS10135 or EUBG_RS18935 or EUBG_RS22435 or EUBG_RS19460 or (EUBG_RS09475 or WP_000133582.1) or (EUBG_RS19460 or EUBG_RS24045)
   MetaNetX MNXR80876

9. Hydrolysis of Glycyl-L-methionine, EC 3.4.11.23
   Glycyl-L-methionine + H2O <=> Glycine + L-methionine  (cytosol)
   Genes: (EUBG_RS22905 or WP_001018194.1) or EUBG_RS24405 or EUBG_RS10135 or EUBG_RS18935 or EUBG_RS22435 or EUBG_RS19460 or (WP_000133582.1 or EUBG_RS09475) or (EUBG_RS19460 or EUBG_RS24045)
   MetaNetX MNXR63965

10. Hydrolysis of Glycyl-L-asparagine, EC 3.4.11.23
   Glycyl-L-asparagine + H2O <=> L-asparagine + Glycine  (cytosol)
   Genes: (EUBG_RS22905 or WP_001018194.1) or EUBG_RS24405 or EUBG_RS10135 or EUBG_RS18935 or EUBG_RS22435 or EUBG_RS19460 or (WP_000133582.1 or EUBG_RS09475) or (EUBG_RS24045 or EUBG_RS19460)
   MetaNetX MNXR63971

11. Hydrolysis of Glycyl-L-aspartate, EC 3.4.11.23
   Glycyl-L-aspartate + H2O <=> L-aspartate + Glycine  (cytosol)
   Genes: (WP_001018194.1 or EUBG_RS22905) or EUBG_RS24405 or EUBG_RS10135 or EUBG_RS18935 or EUBG_RS22435 or EUBG_RS19460 or (EUBG_RS09475 or WP_000133582.1) or (EUBG_RS19460 or EUBG_RS24045)
   MetaNetX MNXR63975

12. Hydrolysis of Glycyl-L-glutamine, EC 3.4.11.23
   Glycyl-L-glutamine + H2O <=> L-glutamine + Glycine  (cytosol)
   Genes: (WP_001018194.1 or EUBG_RS22905) or EUBG_RS24405 or EUBG_RS10135 or EUBG_RS18935 or EUBG_RS22435 or EUBG_RS19460 or (WP_000133582.1 or EUBG_RS09475) or (EUBG_RS19460 or EUBG_RS24045)
   MetaNetX MNXR63972

13. Hydrolysis of Glycyl-L-glutamate, EC 3.4.11.23
   Glycyl-L-glutamate + H2O <=> L-glutamate + Glycine  (cytosol)
   Genes: (WP_001018194.1 or EUBG_RS22905) or EUBG_RS24405 or EUBG_RS10135 or EUBG_RS18935 or EUBG_RS22435 or EUBG_RS19460 or (EUBG_RS09475 or WP_000133582.1) or (EUBG_RS24045 or EUBG_RS19460)
   MetaNetX MNXR63973

14. Hydrolysis of Glycylleucine, EC 3.4.11.2
   Glycylleucine + H2O <=> Glycine + L-leucine  (cytosol)
   Genes: (WP_001018194.1 or EUBG_RS22905) or EUBG_RS24405 or EUBG_RS10135 or EUBG_RS18935 or EUBG_RS22435 or EUBG_RS19460 or (WP_000133582.1 or EUBG_RS09475) or (EUBG_RS19460 or EUBG_RS24045)
   MetaNetX MNXR100349

15. Hydrolysis of Glycylphenylalanine, EC 3.4.11.2
   Glycylphenylalanine + H2O <=> Glycine + L-phenylalanine  (cytosol)
   Genes: (WP_001018194.1 or EUBG_RS22905) or EUBG_RS24405 or EUBG_RS10135 or EUBG_RS18935 or EUBG_RS22435 or EUBG_RS19460 or (EUBG_RS09475 or WP_000133582.1) or (EUBG_RS24045 or EUBG_RS19460)
   MetaNetX MNXR100357

16. Hydrolysis of Prolylglycine, EC 3.4.13.18
   Glycylproline + H2O <=> Glycine + L-proline  (cytosol)
   Genes: (WP_001018194.1 or EUBG_RS22905) or EUBG_RS24405 or EUBG_RS10135 or EUBG_RS18935 or EUBG_RS22435 or EUBG_RS19460 or (EUBG_RS09475 or WP_000133582.1) or (EUBG_RS24045 or EUBG_RS19460)
   MetaNetX MNXR100360

17. Hydrolysis of Glycyl-L-tyrosine, EC 3.4.11.23
   Glycyl-L-tyrosine + H2O <=> Glycine + L-tyrosine  (cytosol)
   Genes: (WP_001018194.1 or EUBG_RS22905) or EUBG_RS24405 or EUBG_RS10135 or EUBG_RS18935 or EUBG_RS22435 or EUBG_RS19460 or (EUBG_RS09475 or WP_000133582.1) or (EUBG_RS24045 or EUBG_RS19460)
   MetaNetX MNXR29607

18. Gly-Cys aminopeptidase
   Gly-Cys + H2O => L-cysteine + Glycine  (cytosol)
   Genes: (EUBG_RS22905 or WP_001018194.1) or EUBG_RS24405 or EUBG_RS10135 or EUBG_RS18935 or EUBG_RS22435 or EUBG_RS19460 or (EUBG_RS09475 or WP_000133582.1) or (EUBG_RS19460 or EUBG_RS24045)
   MetaNetX MNXR29604

Genes: EUBG_RS22905, WP_001018194.1, EUBG_RS24405, EUBG_RS10135, EUBG_RS18935, EUBG_RS22435, EUBG_RS19460, EUBG_RS09475, WP_000133582.1, EUBG_RS24045

Subsystem: Peptide metabolism